De Novo Triacylglycerol Biosynthesis TG(15:0/16:1(9Z)/20:3(5Z,8Z,11Z)) (SMP0064808, PW065818)

Organism: Mus musculus
Category: Metabolic

Summary:
A triglyceride (TG, triacylglycerol, TAG, or triacylglyceride) is an ester derived from glycerol and three fatty acids. Triglycerides are the main constituents of body fat in humans and other animals, as well as vegetable fat. They are also present in the blood to enable the bidirectional transference of adipose fat and blood glucose from the liver, and are a major component of human skin oils (Wikipedia). De novo biosynthesis of triglycerides is also known as the phosphatidic acid pathway, and it is mainly associated with the liver and adipose tissue. All membrane-localized enzymes are coloured dark green in the image. First, dihydroxyacetone phosphate (or glycerone phosphate) from glycolysis is used by the cytosolic enzyme glycerol-3-phosphate dehydrogenase [NAD(+)] to synthesize sn-glycerol 3-phosphate. Second, the mitochondrial outer membrane enzyme glycerol-3-phosphate acyltransferase esterifies an acyl-group to the sn-1 position of sn-glycerol 3-phosphate to form 1-acyl-sn-glycerol 3-phosphate (lysophosphatidic acid or LPA). The next three steps are localized to the endoplasmic reticulum membrane. The enzyme 1-acyl-sn-glycerol-3-phosphate acyltransferase converts LPA into phosphatidic acid (1,2-diacyl-sn-glycerol 3-phosphate) by esterifying an acyl-group to the sn-2 position of the glycerol backbone. Next, magnesium-dependent phosphatidate phosphatase catalyzes the conversion of phosphatidic acid into diacylglycerol. Last, the enzyme diacylglycerol O-acyltransferase synthesizes triacylglycerol from diacylglycerol and a fatty acyl-CoA.

Proteins:
Diacylglycerol O-acyltransferase 1 (Dgat1, Q9Z2A7); Glycerol-3-phosphate acyltransferase 1, mitochondrial (Gpam, Q61586); Phosphatidate phosphatase LPIN1 (Lpin1, Q91ZP3); 1-acyl-sn-glycerol-3-phosphate acyltransferase beta (Agpat2, Q8K3K7); Glycerol-3-phosphate dehydrogenase [NAD(+)], cytoplasmic (Gpd1, P13707)

Metabolites:
Coenzyme A; DG(15:0/16:1(9Z)/0:0); Dihydroxyacetone phosphate; Glycerol 3-phosphate; Hydrogen Ion; LPA(15:0/0:0); Meadoyl-CoA; NAD; NADH; PA(15:0/16:1(9Z)); Palmitoleyl-CoA; Pentadecanoyl-CoA; Phosphate; TG(15:0/16:1(9Z)/20:3(5Z,8Z,11Z)); Water

Reactions and transport:
1. NADH + Dihydroxyacetone phosphate + Hydrogen Ion => NAD + Glycerol 3-phosphate; enzyme: Glycerol-3-phosphate dehydrogenase [NAD(+)], cytoplasmic (Gpd1)
2. Pentadecanoyl-CoA + Glycerol 3-phosphate => Coenzyme A + LPA(15:0/0:0); enzyme: Glycerol-3-phosphate acyltransferase 1, mitochondrial (Gpam)
3. Transport: LPA(15:0/0:0) [Mitochondrial Outer Membrane] => LPA(15:0/0:0) [Endoplasmic Reticulum Membrane]
4. LPA(15:0/0:0) + Palmitoleyl-CoA => Coenzyme A + PA(15:0/16:1(9Z)); enzyme: 1-acyl-sn-glycerol-3-phosphate acyltransferase beta (Agpat2)
5. Water + PA(15:0/16:1(9Z)) => DG(15:0/16:1(9Z)/0:0) + Phosphate; enzyme: Phosphatidate phosphatase LPIN1 (Lpin1)
6. DG(15:0/16:1(9Z)/0:0) + Meadoyl-CoA => Coenzyme A + TG(15:0/16:1(9Z)/20:3(5Z,8Z,11Z)); enzyme: Diacylglycerol O-acyltransferase 1 (Dgat1)

Linked pathways:
Glycolysis via Dihydroxyacetone phosphate